C2R02 (sirno/niche_expansion_data): genome-scale metabolic model of an organism or community that the file does not name
File C2R02.xml in the GitHub repository sirno/niche_expansion_data.
Description: This model was built with CarveMe version 1.2.2

The model has 2080 reactions, 1417 metabolites and 975 genes. Metabolites by compartment: cytosol 912, periplasm 279, extracellular space 226.
The model file names no subsystems; reactions are grouped by the subsystem or pathway that their identifiers have in BiGG, VMH, KEGG or MetaCyc, so a group may be only a fragment of its pathway.

Subsystems (reactions, genes):
- Exchange and demand reactions: 219, 0
- Glycerophospholipid metabolism: 194, 19
- Transport, Inner Membrane: 170, 84
- Cofactor and Prosthetic Group Biosynthesis: 139, 140
- Nucleotide Salvage Pathway: 122, 75
- Cell Envelope Biosynthesis: 119, 50
- Transport, Outer Membrane Porin: 108, 4
- Transport: 107, 76
- Alternate Carbon Metabolism: 89, 78
- Membrane Lipid Metabolism: 63, 44
- Lipopolysaccharide Biosynthesis / Recycling: 45, 30
- Transport, Outer Membrane: 43, 18
- Inorganic Ion Transport and Metabolism: 38, 36
- Transport, extracellular: 34, 36
- Arginine and proline metabolism: 31, 35
- Murein Recycling: 28, 23
- Reactions with no subsystem: 24, 20
- Purine and Pyrimidine Biosynthesis: 22, 24
- Valine, leucine, and isoleucine metabolism: 21, 18
- Tyrosine, Tryptophan, and Phenylalanine Metabolism: 21, 24
- Oxidative Phosphorylation: 21, 38
- Glycolysis / Gluconeogenesis: 19, 28
- Histidine metabolism: 16, 16
- Methionine Metabolism: 15, 11
- Fatty acid synthesis: 15, 4
- Pyruvate metabolism: 14, 19
- Threonine and Lysine Metabolism: 14, 19
- Pentose phosphate pathway: 14, 13
- Cysteine Metabolism: 13, 30
- Aromatic Compounds Degradation, Toluene Pathway: 12, 3
- Murein Biosynthesis: 12, 7
- Folate Metabolism: 12, 11
- Fatty Acid Metabolism: 12, 7
- Citric Acid Cycle: 11, 17
- Amino acids and related molecules: 10, 4
- Alanine and Aspartate Metabolism: 10, 13
- Nitrogen metabolism: 10, 13
- Glycine and Serine Metabolism: 10, 12
- Aromatic Compound degradation: 9, 3
- Membrane Metabolism: 9, 3
- Valine, leucine and isoleucine degradation: 7, 2
- Glutamate metabolism: 7, 10
- 4 hydroxyphenylacetate catabolism: 6, 1
- Tyrosine metabolism: 6, 5
- Lysine metabolism: 6, 5
- Carbohydrates and related molecules: 6, 3
- Anaplerotic Reactions: 6, 8
- PHAs Metabolism: 5, 1
- Energy Metabolism: 5, 4
- NAD Metabolism: 5, 2
- Lipids: 4, 4
- Methylglyoxal Metabolism: 4, 7
- Glycine, serine and threonine metabolism: 4, 2
- Starch and sucrose metabolism: 4, 4
- Aromatic Compounds Degradation, B Ketoadipate pathway: 3, 3
- Fatty Acid Degradation: 3, 3
- Propanoate metabolism: 3, 2
- Amino Acid Metabolism: 3, 3
- Sulfur metabolism: 3, 4
- ATP-driven transport: 3, 4
- Nucleotides: 3, 3
- Fatty acid activation: 3, 1
- Glyoxylate Metabolism: 3, 2
- Glyoxylate and dicarboxylate metabolism: 3, 3
- Glycine, serine, alanine, and threonine metabolism: 3, 3
- Glycerolipid metabolism: 2, 3
- Starch metabolism: 2, 1
- Respiratory chain: 2, 1
- Alternate Carbon and Nitrogen source, Amines and Polyamines Metabolism: 2, 2
- Other Amino Acid Metabolism: 2, 3
- Riboflavin metabolism: 2, 2
- Central Metabolism: 2, 3
- Glucan Metabolism: 2, 3
- Laminarine Metabolism: 2, 3
- Oxidoreduction of electron transfer metabolites: 2, 2
- Biomass and maintenance functions: 2, 3
- Nucleotides and nucleic acids: 2, 2
- Xylan Metabolism: 2, 2
- Benzoate degradation: 1, 1
- Urea cycle and metabolism of amino groups: 1, 1
- Vitamins and Cofactor Biosynthesis: 1, 1
- Alternate Carbon, Butanediol Metabolism: 1, 2
- Thiamine metabolism: 1, 0
- Purine metabolism (De novo): 1, 1
- IMP Biosynthesis: 1, 2
- Phenylalanine, tyrosine and tryptophan biosynthesis: 1, 2
- beta-Alanine metabolism: 1, 0
- ROS Detoxification: 1, 1
- Cellulose Metabolism: 1, 1
- Folate biosynthesis: 1, 1
- UTP/CTP de novo Synthesis: 1, 0
- Phenylacetyl-CoA pathway: 1, 2
- Tetrahydrobiopterin: 1, 0
- Fructose and mannose metabolism: 1, 0
- Methane metabolism: 1, 2
- Iron uptake and metabolism: 1, 3
- Photosynthesis: 1, 0
- Glycolysis: 1, 1
- Glycogen Metabolism: 1, 1
- Calvin cycle/Pentose phosphate pathway: 1, 1
- Glutathione metabolism: 1, 1
- Butanoate metabolism: 1, 1
- Terpenoid backbone biosynthesis: 1, 1
- Citrate cycle (TCA cycle): 1, 1
- Fatty acid elongation: 1, 2
- Channel-type facilitator: 1, 5
- Nucleotide Metabolism: 1, 1
- Polyprenyl Metabolism: 1, 1
- Inositol phosphate metabolism: 1, 0
- Wood Ljungadhl Pathway: 1, 0
- Other: 1, 0
- Redox Metabolism: 1, 0
- Nitrite metabolism: 1, 1
- ORN transport: 1, 3
- Photorespiration/Glyoxylate Degredation: 1, 1
- Aromatic Acid Breakdown: 1, 1
- Phenylalanine metabolism: 1, 5
- Homogentisate Pathway: 1, 1
- Vitamin B6 metabolism: 1, 1
- Pyridoxine Metabolism: 1, 1
- Alternate Carbon source: 1, 0
- PEP-dependent transporter: 1, 1
- Secondary transporters: 1, 1
- Glycogen and sucrose metabolism: 1, 0
- Alanine, aspartate and glutamate metabolism: 1, 1
- SUCC transport: 1, 1
- Phosphate and sulfur: 1, 1
- Cofactor and Prosthetic Group Metabolism: 1, 3
- Tryptophan metabolism: 1, 3

Biomass reaction Biomass reaction: 0.000215957 10-Formyltetrahydrofolate + 0.497466 L-Alanine + 0.000215957 S-Adenosyl-L-methionine + 0.286451 L-Arginine + 0.233442 L-Asparagine + 0.233442 L-Aspartate + 52.4155 ATP + 0.00504062 Calcium + 0.00504062 Chloride + 0.000557809 Coenzyme A + 9.68419e-05 Co2+ + 0.129292 CTP + 0.000686609 Cu2+ + 0.0886878 L-Cysteine + 0.0253397 DATP + 0.0261638 DCTP + 0.0261638 DGTP + 0.0253397 DTTP + 0.000215957 Flavin adenine dinucleotide oxidized + 0.00650293 Fe2+ + 0.00756142 Fe3+ + 0.254849 L-Glutamine + 0.254849 L-Glutamate + 0.59329 Glycine + 0.208303 GTP + 47.0666 H2O + 0.0917461 L-Histidine + 0.281354 L-Isoleucine + 0.189029 Potassium + 0.436303 L-Leucine + 0.332324 L-Lysine + 0.148832 L-Methionine + 0.00840103 Magnesium + 0.000215957 5,10-Methylenetetrahydrofolate + 0.000669178 Mn2+ + 9.68419e-05 Menaquinol 8 + 0.00177318 Nicotinamide adenine dinucleotide + 0.000432883 Nicotinamide adenine dinucleotide phosphate + 0.179414 L-Phenylalanine + 0.214074 L-Proline + 0.000215957 Pyridoxal 5'-phosphate + 0.000215957 Riboflavin + 0.208977 L-Serine + 0.004201 Sulfate + 0.000215957 5,6,7,8-Tetrahydrofolate + 0.000215957 Thiamine diphosphate + 0.245675 L-Threonine + 0.0550478 L-Tryptophan + 0.133541 L-Tyrosine + 0.0968419 Undecaprenyl-diphospho-N-acetylmuramoyl-(N-acetylglucosamine)-L-ala-D-glu-meso-2,6-diaminopimeloyl-D-ala-D-ala + 0.139553 UTP + 0.409798 L-Valine + 0.000330231 Zinc => 52.2462 ADP + 52.2462 H+ + 52.242 Phosphate + 0.749462 Diphosphate